Murein lpp biosynthesis in Bacteroides thetaiotaomicron VPI-5482
Subsystem of modelJoint_HS_ALL_c400 (opencobra/cobratoolbox), a genome-scale metabolic model of Bacteroides thetaiotaomicron VPI-5482. It holds 5 reactions and 5 genes.

- SElpp + SEmurein5p5p -> SEala-D + SEmurein_lpp in the compartment p. L,D-transpeptidase, encoded by STM0837 or STM1215 or STM1375.
- SEpg160 + SEprolpp -> SE2agpg160 + SEglyceryl_prolpp in the cytosol. Glyceryl Transferase - murein, encoded by STM3002.
- SEpe160 + SEglyceryl_prolpp -> SE2agpe160 + SEdiglyceride_prolpp in the cytosol. O-acyl Transferase - murein, no gene assigned.
- SEh2o [cytosol] + SEdiglyceride_prolpp [cytosol] -> SEapolpp [compartment p] + SElpp_sp [compartment p]. lpp signal peptidase - murein, encoded by STM0047.
- SEpg160 + SEglyceryl_prolpp -> SE2agpg160 + SEdiglyceride_prolpp in the cytosol. O-acyl Transferase - murein, no gene assigned.

Genes: STM0047, STM0837, STM1215, STM1375, STM3002